MetaCyc:pentose phosphate pathway (non-oxidative branch) I in an organism or community that the file does not name
Subsystem of Model Exported from COBRA Toolbox (emilpaulitz/PCM), a genome-scale metabolic model of an organism or community that the file does not name. It holds 8 reactions and 4 genes.

reaction | equation | compartment | EC | gene rule | PMID
R01067_EXP_1: D-Fructose 6-phosphate:D-glyceraldehyde-3-phosphate glycolaldehyde transferase | D-Fructose 6-phosphate + Glyceraldehyde 3-phosphate + 0.173307 prot_G00529 => 2 H+, proton + Xylulose 5-phosphate + Erythrose 4-phosphate | chloroplast | 2.2.1.1 | ATIshikawa_2G44460 | -
R01067_REV_EXP_1: D-Fructose 6-phosphate:D-glyceraldehyde-3-phosphate glycolaldehyde transferase (reversible) | 2 H+, proton + Xylulose 5-phosphate + Erythrose 4-phosphate + 0.173307 prot_G00529 => D-Fructose 6-phosphate + Glyceraldehyde 3-phosphate | chloroplast | 2.2.1.1 | ATIshikawa_2G44460 | -
R01067_EXP_2: D-Fructose 6-phosphate:D-glyceraldehyde-3-phosphate glycolaldehyde transferase | D-Fructose 6-phosphate + Glyceraldehyde 3-phosphate + 0.173266 prot_G00751 => 2 H+, proton + Xylulose 5-phosphate + Erythrose 4-phosphate | chloroplast | 2.2.1.1 | ATIshikawa_3G55630 | -
R01067_REV_EXP_2: D-Fructose 6-phosphate:D-glyceraldehyde-3-phosphate glycolaldehyde transferase (reversible) | 2 H+, proton + Xylulose 5-phosphate + Erythrose 4-phosphate + 0.173266 prot_G00751 => D-Fructose 6-phosphate + Glyceraldehyde 3-phosphate | chloroplast | 2.2.1.1 | ATIshikawa_3G55630 | -
R08575_REV: sedoheptulose-7-phosphate:D-glyceraldehyde-3-phosphate glyceronetransferase (reversible) | D-Fructose 6-phosphate + Erythrose 4-phosphate + 0.496039 prot_G01299 => 2 H+, proton + Glyceraldehyde 3-phosphate + Sedoheptulose 7-phosphate | chloroplast | 2.2.1.2 | ATIshikawa_5G21160 | -
R08575: sedoheptulose-7-phosphate:D-glyceraldehyde-3-phosphate glyceronetransferase | 2 H+, proton + Glyceraldehyde 3-phosphate + Sedoheptulose 7-phosphate + 0.850897 prot_G01299 => D-Fructose 6-phosphate + Erythrose 4-phosphate | chloroplast | 2.2.1.2 | ATIshikawa_5G21160 | -
R01529_REV: D-Ribulose-5-phosphate 3-epimerase (reversible) | Xylulose 5-phosphate + 0.000975235 prot_G01194 => Ribulose 5-phosphate | chloroplast | 5.1.3.1 | ATIshikawa_5G59800 | -
R01529: D-Ribulose-5-phosphate 3-epimerase | Ribulose 5-phosphate + 0.000975235 prot_G01194 => Xylulose 5-phosphate | chloroplast | 5.1.3.1 | ATIshikawa_5G59800 | -